Glucosinolate biosynthesis in Clostridium difficile (strain 630)
Subsystem of Path2Models BMID000000140656, a genome-scale metabolic model of Clostridium difficile (strain 630). It holds 3 reactions.
The model assigns no subsystems; reactions are grouped by the KEGG pathway of their KEGG reaction, so a group may be only a fragment of its pathway. Arrows are two-way because the pipeline did not curate directions.

1. L-Leucine:2-oxoglutarate aminotransferase, EC 2.6.1.42, 2.6.1.6, 2.6.1.67
   4-methyl-2-oxopentanoate + L-glutamate <=> L-leucine zwitterion + 2-oxoglutarate  (intracellular)

2. L-Valine:2-oxoglutarate aminotransferase, EC 2.6.1.42, 2.6.1.6
   3-methyl-2-oxobutanoate + L-glutamate <=> L-valine zwitterion + 2-oxoglutarate  (intracellular)

3. L-Isoleucine:2-oxoglutarate aminotransferase, EC 2.6.1.42, 2.6.1.67
   2-oxoglutarate + L-isoleucine zwitterion <=> (S)-3-methyl-2-oxovalerate + L-glutamate  (intracellular)